One subsystem of Path2Models BMID000000140784, a genome-scale metabolic model of Bacillus clausii (strain KSM-K16): 5 reactions and 12 genes.
The model assigns no subsystems; reactions are grouped by the KEGG pathway of their KEGG reaction, so a group may be only a fragment of its pathway. Arrows are two-way because the pipeline did not curate directions.

reaction | equation | compartment | EC | gene rule | PMID
R03898 | H2O + citraconate(2-) <-> D-erythro-3-methylmalate(2-) | intracellular | 4.2.1.35 | ABC2639 or ABC2640 | -
(2R,3S)-3-methylmalate:NAD+ oxidoreductase | NADH(2-) + CO(2) + 2-oxobutanoate <-> D-erythro-3-methylmalate(2-) + NAD(+) | intracellular | 1.1.1.85, 1.1.1.n5 | ABC0628 or ABC2641 | -
(R)-2-Methylmalate hydro-lyase | H2O + citraconate(2-) <-> D-citramalate(2-) | intracellular | 4.2.1.35 | ABC2639 or ABC2640 | -
pyruvate:pyruvate acetaldehydetransferase (decarboxylating) | H(+) + 2 pyruvate <-> CO(2) + 2-acetyllactate | intracellular | 2.2.1.6, 4.1.3.18 | ABC2009 or ABC2644 or ABC2645 or MetaCyc_GHMP_2077_MONOMER or MetaCyc_GHMP_2723_MONOMER or MetaCyc_GHMP_2724_MONOMER | -
Itaconate:CoA ligase (ADP-forming) | CoA + itaconate(2-) + ATP <-> itaconyl-CoA(5-) + ADP + phosphate | intracellular | 6.2.1.5 | ABC2280 or ABC2281 | -

Genes: ABC2639, ABC2640, ABC0628, ABC2641, ABC2009, ABC2644, ABC2645, MetaCyc_GHMP_2077_MONOMER, MetaCyc_GHMP_2723_MONOMER, MetaCyc_GHMP_2724_MONOMER, ABC2280, ABC2281

Subsystem: C5-Branched dibasic acid metabolism